# Fatty acid metabolism - Salinivibrio sp. YCSC6
KEGG pathway saly01212
Organism: Salinivibrio sp. YCSC6 (Prokaryotes > Bacteria > other Gammaproteobacteria > Salinivibrio)
Genes are placed on KEGG's reference pathway by orthology. The organism may not use every step.
Class: Pathway map

Fatty acid biosynthesis, elongation (module M00083, complete in this genome)
(1) Acetyl-[acyl-carrier protein] + Malonyl-[acyl-carrier protein] => Acetoacetyl-[acp]. Acetyl-[acyl-carrier protein] + Malonyl-[acyl-carrier protein] <=> Acetoacetyl-[acp] + CO2 + Acyl-carrier protein (R04355, EC 2.3.1.179, 2.3.1.41). Catalysed by 3-oxoacyl-[acyl-carrier-protein] synthase I: fabB (E8E00_03320); 3-oxoacyl-[acyl-carrier-protein] synthase II: fabF (E8E00_04605).
(2) Acetoacetyl-[acp] => (3R)-3-Hydroxybutanoyl-[acyl-carrier protein]. (3R)-3-Hydroxybutanoyl-[acyl-carrier protein] + NADP+ <=> Acetoacetyl-[acp] + NADPH + H+ (R04533, EC 1.1.1.100). Catalysed by 3-oxoacyl-[acyl-carrier protein] reductase: fabG (E8E00_04595), E8E00_15600.
(3) (3R)-3-Hydroxybutanoyl-[acyl-carrier protein] => But-2-enoyl-[acyl-carrier protein]. (3R)-3-Hydroxybutanoyl-[acyl-carrier protein] <=> But-2-enoyl-[acyl-carrier protein] + H2O (R04428, EC 4.2.1.59). Catalysed by 3-hydroxyacyl-[acyl-carrier protein] dehydratase / trans-2-decenoyl-[acyl-carrier protein] isomerase: fabA (E8E00_06685); 3-hydroxyacyl-[acyl-carrier-protein] dehydratase: fabZ (E8E00_10195).
(4) But-2-enoyl-[acyl-carrier protein] => Butyryl-[acp]. Butyryl-[acp] + NAD+ <=> But-2-enoyl-[acyl-carrier protein] + NADH + H+ (R04429, EC 1.3.1.9). Catalysed by enoyl-[acyl-carrier protein] reductase I: fabI (E8E00_15630); enoyl-[acyl-carrier protein] reductase / trans-2-enoyl-CoA reductase (NAD+): E8E00_08260. Alternatively: Butyryl-[acp] + NADP+ <=> But-2-enoyl-[acyl-carrier protein] + NADPH + H+ (R04430, EC 1.3.1.10). Catalysed by enoyl-[acyl-carrier protein] reductase I: fabI.
(5) Butyryl-[acp] + Malonyl-[acyl-carrier protein] => 3-Oxohexanoyl-[acp]. Butyryl-[acp] + Malonyl-[acyl-carrier protein] <=> 3-Oxohexanoyl-[acp] + CO2 + Acyl-carrier protein (R04952, EC 2.3.1.179, 2.3.1.41). Catalysed by 3-oxoacyl-[acyl-carrier-protein] synthase I: fabB; 3-oxoacyl-[acyl-carrier-protein] synthase II: fabF.
(6) 3-Oxohexanoyl-[acp] => (3R)-3-Hydroxyhexanoyl-[acyl-carrier protein]. (3R)-3-Hydroxyhexanoyl-[acyl-carrier protein] + NADP+ <=> 3-Oxohexanoyl-[acp] + NADPH + H+ (R04953, EC 1.1.1.100). Catalysed by 3-oxoacyl-[acyl-carrier protein] reductase: fabG, E8E00_15600.
(7) (3R)-3-Hydroxyhexanoyl-[acyl-carrier protein] => trans-Hex-2-enoyl-[acp]. (3R)-3-Hydroxyhexanoyl-[acyl-carrier protein] <=> trans-Hex-2-enoyl-[acp] + H2O (R04954, EC 4.2.1.59). Catalysed by 3-hydroxyacyl-[acyl-carrier protein] dehydratase / trans-2-decenoyl-[acyl-carrier protein] isomerase: fabA; 3-hydroxyacyl-[acyl-carrier-protein] dehydratase: fabZ.
(8) trans-Hex-2-enoyl-[acp] => Hexanoyl-[acp]. Hexanoyl-[acp] + NAD+ <=> trans-Hex-2-enoyl-[acp] + NADH + H+ (R04955, EC 1.3.1.9). Catalysed by enoyl-[acyl-carrier protein] reductase I: fabI; enoyl-[acyl-carrier protein] reductase / trans-2-enoyl-CoA reductase (NAD+): E8E00_08260. Alternatively: Hexanoyl-[acp] + NADP+ <=> trans-Hex-2-enoyl-[acp] + NADPH + H+ (R04956, EC 1.3.1.10). Catalysed by enoyl-[acyl-carrier protein] reductase I: fabI.
(9) Hexanoyl-[acp] + Malonyl-[acyl-carrier protein] => 3-Oxooctanoyl-[acp]. Hexanoyl-[acp] + Malonyl-[acyl-carrier protein] <=> 3-Oxooctanoyl-[acp] + CO2 + Acyl-carrier protein (R04957, EC 2.3.1.179, 2.3.1.41). Catalysed by 3-oxoacyl-[acyl-carrier-protein] synthase I: fabB; 3-oxoacyl-[acyl-carrier-protein] synthase II: fabF.
(10) 3-Oxooctanoyl-[acp] => (3R)-3-Hydroxyoctanoyl-[acyl-carrier protein]. (3R)-3-Hydroxyoctanoyl-[acyl-carrier protein] + NADP+ <=> 3-Oxooctanoyl-[acp] + NADPH + H+ (R04536, EC 1.1.1.100). Catalysed by 3-oxoacyl-[acyl-carrier protein] reductase: fabG, E8E00_15600.
(11) (3R)-3-Hydroxyoctanoyl-[acyl-carrier protein] => trans-Oct-2-enoyl-[acp]. (3R)-3-Hydroxyoctanoyl-[acyl-carrier protein] <=> trans-Oct-2-enoyl-[acp] + H2O (R04537, EC 4.2.1.59). Catalysed by 3-hydroxyacyl-[acyl-carrier protein] dehydratase / trans-2-decenoyl-[acyl-carrier protein] isomerase: fabA; 3-hydroxyacyl-[acyl-carrier-protein] dehydratase: fabZ.
(12) trans-Oct-2-enoyl-[acp] => Octanoyl-[acp]. Octanoyl-[acp] + NAD+ <=> trans-Oct-2-enoyl-[acp] + NADH + H+ (R04958, EC 1.3.1.9). Catalysed by enoyl-[acyl-carrier protein] reductase I: fabI; enoyl-[acyl-carrier protein] reductase / trans-2-enoyl-CoA reductase (NAD+): E8E00_08260. Alternatively: Octanoyl-[acp] + NADP+ <=> trans-Oct-2-enoyl-[acp] + NADPH + H+ (R04959, EC 1.3.1.10). Catalysed by enoyl-[acyl-carrier protein] reductase I: fabI.
(13) Octanoyl-[acp] + Malonyl-[acyl-carrier protein] => 3-Oxodecanoyl-[acp]. Octanoyl-[acp] + Malonyl-[acyl-carrier protein] <=> 3-Oxodecanoyl-[acp] + CO2 + Acyl-carrier protein (R04960, EC 2.3.1.179, 2.3.1.41). Catalysed by 3-oxoacyl-[acyl-carrier-protein] synthase I: fabB; 3-oxoacyl-[acyl-carrier-protein] synthase II: fabF.
(14) 3-Oxodecanoyl-[acp] => (3R)-3-Hydroxydecanoyl-[acyl-carrier protein]. (3R)-3-Hydroxydecanoyl-[acyl-carrier protein] + NADP+ <=> 3-Oxodecanoyl-[acp] + NADPH (R04534, EC 1.1.1.100). Catalysed by 3-oxoacyl-[acyl-carrier protein] reductase: fabG, E8E00_15600.
(15) (3R)-3-Hydroxydecanoyl-[acyl-carrier protein] => trans-Dec-2-enoyl-[acp]. (3R)-3-Hydroxydecanoyl-[acyl-carrier protein] <=> trans-Dec-2-enoyl-[acp] + H2O (R04535, EC 4.2.1.59). Catalysed by 3-hydroxyacyl-[acyl-carrier protein] dehydratase / trans-2-decenoyl-[acyl-carrier protein] isomerase: fabA; 3-hydroxyacyl-[acyl-carrier-protein] dehydratase: fabZ.
(16) trans-Dec-2-enoyl-[acp] => Decanoyl-[acp]. Decanoyl-[acp] + NAD+ <=> trans-Dec-2-enoyl-[acp] + NADH + H+ (R04961, EC 1.3.1.9). Catalysed by enoyl-[acyl-carrier protein] reductase I: fabI; enoyl-[acyl-carrier protein] reductase / trans-2-enoyl-CoA reductase (NAD+): E8E00_08260. Alternatively: Decanoyl-[acp] + NADP+ <=> trans-Dec-2-enoyl-[acp] + NADPH + H+ (R04962, EC 1.3.1.10). Catalysed by enoyl-[acyl-carrier protein] reductase I: fabI.
(17) Decanoyl-[acp] + Malonyl-[acyl-carrier protein] => 3-Oxododecanoyl-[acp]. Decanoyl-[acp] + Malonyl-[acyl-carrier protein] <=> 3-Oxododecanoyl-[acp] + CO2 + Acyl-carrier protein (R04963, EC 2.3.1.179, 2.3.1.41). Catalysed by 3-oxoacyl-[acyl-carrier-protein] synthase I: fabB; 3-oxoacyl-[acyl-carrier-protein] synthase II: fabF.
(18) 3-Oxododecanoyl-[acp] => (3R)-3-Hydroxydodecanoyl-[acyl-carrier protein]. (3R)-3-Hydroxydodecanoyl-[acyl-carrier protein] + NADP+ <=> 3-Oxododecanoyl-[acp] + NADPH + H+ (R04964, EC 1.1.1.100). Catalysed by 3-oxoacyl-[acyl-carrier protein] reductase: fabG, E8E00_15600.
(19) (3R)-3-Hydroxydodecanoyl-[acyl-carrier protein] => trans-Dodec-2-enoyl-[acp]. (3R)-3-Hydroxydodecanoyl-[acyl-carrier protein] <=> trans-Dodec-2-enoyl-[acp] + H2O (R04965, EC 4.2.1.59). Catalysed by 3-hydroxyacyl-[acyl-carrier protein] dehydratase / trans-2-decenoyl-[acyl-carrier protein] isomerase: fabA; 3-hydroxyacyl-[acyl-carrier-protein] dehydratase: fabZ.
(20) trans-Dodec-2-enoyl-[acp] => Dodecanoyl-[acyl-carrier protein]. Dodecanoyl-[acyl-carrier protein] + NAD+ <=> trans-Dodec-2-enoyl-[acp] + NADH + H+ (R04724, EC 1.3.1.9). Catalysed by enoyl-[acyl-carrier protein] reductase I: fabI; enoyl-[acyl-carrier protein] reductase / trans-2-enoyl-CoA reductase (NAD+): E8E00_08260. Alternatively: Dodecanoyl-[acyl-carrier protein] + NADP+ <=> trans-Dodec-2-enoyl-[acp] + NADPH + H+ (R04725, EC 1.3.1.10). Catalysed by enoyl-[acyl-carrier protein] reductase I: fabI.
(21) Dodecanoyl-[acyl-carrier protein] + Malonyl-[acyl-carrier protein] => 3-Oxotetradecanoyl-[acp]. Dodecanoyl-[acyl-carrier protein] + Malonyl-[acyl-carrier protein] <=> 3-Oxotetradecanoyl-[acp] + CO2 + Acyl-carrier protein (R04726, EC 2.3.1.179, 2.3.1.41). Catalysed by 3-oxoacyl-[acyl-carrier-protein] synthase I: fabB; 3-oxoacyl-[acyl-carrier-protein] synthase II: fabF.
(22) 3-Oxotetradecanoyl-[acp] => (3R)-3-Hydroxytetradecanoyl-[acyl-carrier protein]. (3R)-3-Hydroxytetradecanoyl-[acyl-carrier protein] + NADP+ <=> 3-Oxotetradecanoyl-[acp] + NADPH + H+ (R04566, EC 1.1.1.100). Catalysed by 3-oxoacyl-[acyl-carrier protein] reductase: fabG, E8E00_15600.
(23) (3R)-3-Hydroxytetradecanoyl-[acyl-carrier protein] => trans-Tetradec-2-enoyl-[acp]. (3R)-3-Hydroxytetradecanoyl-[acyl-carrier protein] <=> trans-Tetradec-2-enoyl-[acp] + H2O (R04568, EC 4.2.1.59). Catalysed by 3-hydroxyacyl-[acyl-carrier protein] dehydratase / trans-2-decenoyl-[acyl-carrier protein] isomerase: fabA; 3-hydroxyacyl-[acyl-carrier-protein] dehydratase: fabZ.
(24) trans-Tetradec-2-enoyl-[acp] => Tetradecanoyl-[acp]. Tetradecanoyl-[acp] + NAD+ <=> trans-Tetradec-2-enoyl-[acp] + NADH + H+ (R04966, EC 1.3.1.9). Catalysed by enoyl-[acyl-carrier protein] reductase I: fabI; enoyl-[acyl-carrier protein] reductase / trans-2-enoyl-CoA reductase (NAD+): E8E00_08260. Alternatively: Tetradecanoyl-[acp] + NADP+ <=> trans-Tetradec-2-enoyl-[acp] + NADPH + H+ (R04967, EC 1.3.1.10). Catalysed by enoyl-[acyl-carrier protein] reductase I: fabI.
(25) Tetradecanoyl-[acp] + Malonyl-[acyl-carrier protein] => 3-Oxohexadecanoyl-[acp]. Tetradecanoyl-[acp] + Malonyl-[acyl-carrier protein] <=> 3-Oxohexadecanoyl-[acp] + CO2 + Acyl-carrier protein (R04968, EC 2.3.1.179, 2.3.1.41). Catalysed by 3-oxoacyl-[acyl-carrier-protein] synthase I: fabB; 3-oxoacyl-[acyl-carrier-protein] synthase II: fabF.
(26) 3-Oxohexadecanoyl-[acp] => (3R)-3-Hydroxypalmitoyl-[acyl-carrier protein]. (3R)-3-Hydroxypalmitoyl-[acyl-carrier protein] + NADP+ <=> 3-Oxohexadecanoyl-[acp] + NADPH + H+ (R04543, EC 1.1.1.100). Catalysed by 3-oxoacyl-[acyl-carrier protein] reductase: fabG, E8E00_15600.
(27) (3R)-3-Hydroxypalmitoyl-[acyl-carrier protein] => trans-Hexadec-2-enoyl-[acp]. (3R)-3-Hydroxypalmitoyl-[acyl-carrier protein] <=> trans-Hexadec-2-enoyl-[acp] + H2O (R04544, EC 4.2.1.59). Catalysed by 3-hydroxyacyl-[acyl-carrier protein] dehydratase / trans-2-decenoyl-[acyl-carrier protein] isomerase: fabA; 3-hydroxyacyl-[acyl-carrier-protein] dehydratase: fabZ.
(28) trans-Hexadec-2-enoyl-[acp] => Hexadecanoyl-[acp]. Hexadecanoyl-[acp] + NAD+ <=> trans-Hexadec-2-enoyl-[acp] + NADH + H+ (R04969, EC 1.3.1.9). Catalysed by enoyl-[acyl-carrier protein] reductase I: fabI; enoyl-[acyl-carrier protein] reductase / trans-2-enoyl-CoA reductase (NAD+): E8E00_08260. Alternatively: Hexadecanoyl-[acp] + NADP+ <=> trans-Hexadec-2-enoyl-[acp] + NADPH + H+ (R04970, EC 1.3.1.10). Catalysed by enoyl-[acyl-carrier protein] reductase I: fabI.

beta-Oxidation (module M00087, complete in this genome)
(1) Palmitoyl-CoA => trans-Hexadec-2-enoyl-CoA. Palmitoyl-CoA + FAD <=> trans-Hexadec-2-enoyl-CoA + FADH2 (R01279, EC 1.3.99.-). Catalysed by acyl-CoA dehydrogenase: E8E00_08270, E8E00_10020.
(2) trans-Hexadec-2-enoyl-CoA <=> (S)-3-Hydroxyhexadecanoyl-CoA. (S)-3-Hydroxyhexadecanoyl-CoA <=> trans-Hexadec-2-enoyl-CoA + H2O (R04738, EC 4.2.1.17). Catalysed by 3-hydroxyacyl-CoA dehydrogenase / enoyl-CoA hydratase / 3-hydroxybutyryl-CoA epimerase: fadJ (E8E00_03270); 3-hydroxyacyl-CoA dehydrogenase / enoyl-CoA hydratase / 3-hydroxybutyryl-CoA epimerase / enoyl-CoA isomerase: fadB (E8E00_00085).
(3) (S)-3-Hydroxyhexadecanoyl-CoA <=> 3-Oxopalmitoyl-CoA. (S)-3-Hydroxyhexadecanoyl-CoA + NAD+ <=> 3-Oxopalmitoyl-CoA + NADH + H+ (R04737, EC 1.1.1.35). Catalysed by 3-hydroxyacyl-CoA dehydrogenase / enoyl-CoA hydratase / 3-hydroxybutyryl-CoA epimerase: fadJ; 3-hydroxyacyl-CoA dehydrogenase / enoyl-CoA hydratase / 3-hydroxybutyryl-CoA epimerase / enoyl-CoA isomerase: fadB.
(4) 3-Oxopalmitoyl-CoA <=> Tetradecanoyl-CoA + Acetyl-CoA. Tetradecanoyl-CoA + Acetyl-CoA <=> CoA + 3-Oxopalmitoyl-CoA (R03991, EC 2.3.1.16). Catalysed by acetyl-CoA acyltransferase: fadA (E8E00_00080), fadI (E8E00_03265).
(5) Tetradecanoyl-CoA => trans-Tetradec-2-enoyl-CoA. Tetradecanoyl-CoA + FAD <=> trans-Tetradec-2-enoyl-CoA + FADH2 (R03990, EC 1.3.99.-). Catalysed by acyl-CoA dehydrogenase: E8E00_08270, E8E00_10020.
(6) trans-Tetradec-2-enoyl-CoA <=> (S)-3-Hydroxytetradecanoyl-CoA. (S)-3-Hydroxytetradecanoyl-CoA <=> trans-Tetradec-2-enoyl-CoA + H2O (R04740, EC 4.2.1.17). Catalysed by 3-hydroxyacyl-CoA dehydrogenase / enoyl-CoA hydratase / 3-hydroxybutyryl-CoA epimerase: fadJ; 3-hydroxyacyl-CoA dehydrogenase / enoyl-CoA hydratase / 3-hydroxybutyryl-CoA epimerase / enoyl-CoA isomerase: fadB.
(7) (S)-3-Hydroxytetradecanoyl-CoA <=> 3-Oxotetradecanoyl-CoA. (S)-3-Hydroxytetradecanoyl-CoA + NAD+ <=> 3-Oxotetradecanoyl-CoA + NADH (R04739, EC 1.1.1.35). Catalysed by 3-hydroxyacyl-CoA dehydrogenase / enoyl-CoA hydratase / 3-hydroxybutyryl-CoA epimerase: fadJ; 3-hydroxyacyl-CoA dehydrogenase / enoyl-CoA hydratase / 3-hydroxybutyryl-CoA epimerase / enoyl-CoA isomerase: fadB.
(8) 3-Oxotetradecanoyl-CoA <=> Lauroyl-CoA + Acetyl-CoA. Lauroyl-CoA + Acetyl-CoA <=> CoA + 3-Oxotetradecanoyl-CoA (R03858, EC 2.3.1.16). Catalysed by acetyl-CoA acyltransferase: fadA, fadI.
(9) Lauroyl-CoA => 2-trans-Dodecenoyl-CoA. Lauroyl-CoA + FAD <=> 2-trans-Dodecenoyl-CoA + FADH2 (R03857, EC 1.3.99.-). Catalysed by acyl-CoA dehydrogenase: E8E00_08270, E8E00_10020.
(10) 2-trans-Dodecenoyl-CoA <=> (S)-3-Hydroxydodecanoyl-CoA. (S)-3-Hydroxydodecanoyl-CoA <=> 2-trans-Dodecenoyl-CoA + H2O (R04170, EC 4.2.1.17). Catalysed by 3-hydroxyacyl-CoA dehydrogenase / enoyl-CoA hydratase / 3-hydroxybutyryl-CoA epimerase: fadJ; 3-hydroxyacyl-CoA dehydrogenase / enoyl-CoA hydratase / 3-hydroxybutyryl-CoA epimerase / enoyl-CoA isomerase: fadB.
(11) (S)-3-Hydroxydodecanoyl-CoA <=> 3-Oxododecanoyl-CoA. (S)-3-Hydroxydodecanoyl-CoA + NAD+ <=> 3-Oxododecanoyl-CoA + NADH + H+ (R04741, EC 1.1.1.35). Catalysed by 3-hydroxyacyl-CoA dehydrogenase / enoyl-CoA hydratase / 3-hydroxybutyryl-CoA epimerase: fadJ; 3-hydroxyacyl-CoA dehydrogenase / enoyl-CoA hydratase / 3-hydroxybutyryl-CoA epimerase / enoyl-CoA isomerase: fadB.
(12) 3-Oxododecanoyl-CoA <=> Decanoyl-CoA + Acetyl-CoA. Decanoyl-CoA + Acetyl-CoA <=> CoA + 3-Oxododecanoyl-CoA (R04742, EC 2.3.1.16). Catalysed by acetyl-CoA acyltransferase: fadA, fadI.
(13) Decanoyl-CoA => trans-Dec-2-enoyl-CoA. Decanoyl-CoA + FAD <=> trans-Dec-2-enoyl-CoA + FADH2 (R04754, EC 1.3.99.-). Catalysed by acyl-CoA dehydrogenase: E8E00_08270, E8E00_10020.
(14) trans-Dec-2-enoyl-CoA <=> (S)-Hydroxydecanoyl-CoA. (S)-Hydroxydecanoyl-CoA <=> trans-Dec-2-enoyl-CoA + H2O (R04744, EC 4.2.1.17). Catalysed by 3-hydroxyacyl-CoA dehydrogenase / enoyl-CoA hydratase / 3-hydroxybutyryl-CoA epimerase: fadJ; 3-hydroxyacyl-CoA dehydrogenase / enoyl-CoA hydratase / 3-hydroxybutyryl-CoA epimerase / enoyl-CoA isomerase: fadB.
(15) (S)-Hydroxydecanoyl-CoA <=> 3-Oxodecanoyl-CoA. Reaction R04743. No gene is listed for this step.
(16) 3-Oxodecanoyl-CoA <=> Octanoyl-CoA + Acetyl-CoA. Octanoyl-CoA + Acetyl-CoA <=> CoA + 3-Oxodecanoyl-CoA (R03778, EC 2.3.1.16). Catalysed by acetyl-CoA acyltransferase: fadA, fadI.
(17) Octanoyl-CoA => trans-Oct-2-enoyl-CoA. Octanoyl-CoA + FAD <=> trans-Oct-2-enoyl-CoA + FADH2 (R03777, EC 1.3.99.-). Catalysed by acyl-CoA dehydrogenase: E8E00_08270, E8E00_10020.
(18) trans-Oct-2-enoyl-CoA <=> (S)-3-Hydroxyoctanoyl-CoA. (S)-3-Hydroxyoctanoyl-CoA <=> trans-Oct-2-enoyl-CoA + H2O (R04746, EC 4.2.1.17). Catalysed by 3-hydroxyacyl-CoA dehydrogenase / enoyl-CoA hydratase / 3-hydroxybutyryl-CoA epimerase: fadJ; 3-hydroxyacyl-CoA dehydrogenase / enoyl-CoA hydratase / 3-hydroxybutyryl-CoA epimerase / enoyl-CoA isomerase: fadB.
(19) (S)-3-Hydroxyoctanoyl-CoA <=> 3-Oxooctanoyl-CoA. (S)-3-Hydroxyoctanoyl-CoA + NAD+ <=> 3-Oxooctanoyl-CoA + NADH + H+ (R04745, EC 1.1.1.35). Catalysed by 3-hydroxyacyl-CoA dehydrogenase / enoyl-CoA hydratase / 3-hydroxybutyryl-CoA epimerase: fadJ; 3-hydroxyacyl-CoA dehydrogenase / enoyl-CoA hydratase / 3-hydroxybutyryl-CoA epimerase / enoyl-CoA isomerase: fadB.
(20) 3-Oxooctanoyl-CoA <=> Hexanoyl-CoA + Acetyl-CoA. Hexanoyl-CoA + Acetyl-CoA <=> CoA + 3-Oxooctanoyl-CoA (R04747, EC 2.3.1.16). Catalysed by acetyl-CoA acyltransferase: fadA, fadI.
(21) Hexanoyl-CoA => trans-Hex-2-enoyl-CoA. Hexanoyl-CoA + FAD <=> trans-Hex-2-enoyl-CoA + FADH2 (R04751, EC 1.3.99.-). Catalysed by acyl-CoA dehydrogenase: E8E00_08270, E8E00_10020.
(22) trans-Hex-2-enoyl-CoA <=> (S)-Hydroxyhexanoyl-CoA. (S)-Hydroxyhexanoyl-CoA <=> trans-Hex-2-enoyl-CoA + H2O (R04749, EC 4.2.1.17). Catalysed by 3-hydroxyacyl-CoA dehydrogenase / enoyl-CoA hydratase / 3-hydroxybutyryl-CoA epimerase: fadJ; 3-hydroxyacyl-CoA dehydrogenase / enoyl-CoA hydratase / 3-hydroxybutyryl-CoA epimerase / enoyl-CoA isomerase: fadB.
(23) (S)-Hydroxyhexanoyl-CoA <=> 3-Oxohexanoyl-CoA. (S)-Hydroxyhexanoyl-CoA + NAD+ <=> 3-Oxohexanoyl-CoA + NADH + H+ (R04748, EC 1.1.1.35). Catalysed by 3-hydroxyacyl-CoA dehydrogenase / enoyl-CoA hydratase / 3-hydroxybutyryl-CoA epimerase: fadJ; 3-hydroxyacyl-CoA dehydrogenase / enoyl-CoA hydratase / 3-hydroxybutyryl-CoA epimerase / enoyl-CoA isomerase: fadB.
(24) 3-Oxohexanoyl-CoA <=> Butanoyl-CoA + Acetyl-CoA. Acetyl-CoA + Butanoyl-CoA <=> CoA + 3-Oxohexanoyl-CoA (R01177, EC 2.3.1.16, 2.3.1.9). Catalysed by acetyl-CoA C-acetyltransferase: E8E00_10370; acetyl-CoA acyltransferase: fadA, fadI.
(25) Butanoyl-CoA <=> Crotonoyl-CoA. Butanoyl-CoA + FAD <=> FADH2 + Crotonoyl-CoA (R01175, EC 1.3.99.-). Catalysed by acyl-CoA dehydrogenase: E8E00_08270, E8E00_10020.
(26) Crotonoyl-CoA <=> (S)-3-Hydroxybutanoyl-CoA. (S)-3-Hydroxybutanoyl-CoA <=> Crotonoyl-CoA + H2O (R03026, EC 4.2.1.17). Catalysed by 3-hydroxyacyl-CoA dehydrogenase / enoyl-CoA hydratase / 3-hydroxybutyryl-CoA epimerase: fadJ; 3-hydroxyacyl-CoA dehydrogenase / enoyl-CoA hydratase / 3-hydroxybutyryl-CoA epimerase / enoyl-CoA isomerase: fadB.
(27) (S)-3-Hydroxybutanoyl-CoA <=> Acetoacetyl-CoA. (S)-3-Hydroxybutanoyl-CoA + NAD+ <=> Acetoacetyl-CoA + NADH + H+ (R01975, EC 1.1.1.35). Catalysed by 3-hydroxyacyl-CoA dehydrogenase / enoyl-CoA hydratase / 3-hydroxybutyryl-CoA epimerase: fadJ; 3-hydroxyacyl-CoA dehydrogenase / enoyl-CoA hydratase / 3-hydroxybutyryl-CoA epimerase / enoyl-CoA isomerase: fadB.
(28) Acetoacetyl-CoA <=> Acetyl-CoA. 2 Acetyl-CoA <=> CoA + Acetoacetyl-CoA (R00238, EC 2.3.1.16, 2.3.1.9). Catalysed by acetyl-CoA C-acetyltransferase: E8E00_10370; acetyl-CoA acyltransferase: fadA, fadI.

Fatty acid biosynthesis, initiation (module M00082, complete in this genome)
(1) Acetyl-CoA => Malonyl-CoA. ATP + Acetyl-CoA + HCO3- <=> ADP + Orthophosphate + Malonyl-CoA (R00742, EC 6.4.1.2). Catalysed by acetyl-CoA carboxylase, biotin carboxylase subunit: accC (E8E00_00730); acetyl-CoA carboxylase carboxyl transferase subunit alpha: accA (E8E00_10170); acetyl-CoA carboxylase carboxyl transferase subunit beta: E8E00_03345; acetyl-CoA carboxylase biotin carboxyl carrier protein: E8E00_00735.
(2) Malonyl-CoA => Malonyl-[acyl-carrier protein]. Malonyl-CoA + Acyl-carrier protein <=> CoA + Malonyl-[acyl-carrier protein] (R01626, EC 2.3.1.39). Catalysed by [acyl-carrier-protein] S-malonyltransferase: fabD (E8E00_04590).
(3) From the substrate of step 1: Acetyl-CoA => Acetyl-[acyl-carrier protein]. Reaction R01624. No gene is listed for this step.
(4) Acetyl-[acyl-carrier protein] + Malonyl-[acyl-carrier protein] => Acetoacetyl-[acp]. Reaction R04355 (fabB, fabF), as in step 1 of module M00083.
Alternative to steps 3-4: Acetyl-CoA + Malonyl-[acyl-carrier protein] => Acetoacetyl-[acp]. Acetyl-CoA + Malonyl-[acyl-carrier protein] <=> Acetoacetyl-[acp] + CoA + CO2 (R10707, EC 2.3.1.180). Catalysed by 3-oxoacyl-[acyl-carrier-protein] synthase III: E8E00_04585, E8E00_06550.

Further reactions
Hexadecanoic acid => Palmitoyl-CoA. ATP + Hexadecanoic acid + CoA <=> AMP + Palmitoyl-CoA + Diphosphate (R01280, EC 6.2.1.3). Catalysed by long-chain-fatty-acid---CoA ligase: E8E00_01500, fadD (E8E00_08640), E8E00_15100.
Hexadecanoyl-[acp] => 3-Oxostearoyl-[acp]. Hexadecanoyl-[acp] + Malonyl-[acyl-carrier protein] <=> 3-Oxostearoyl-[acp] + Acyl-carrier protein + CO2 (R07762, EC 2.3.1.179, 2.3.1.41). Catalysed by 3-oxoacyl-[acyl-carrier-protein] synthase I: fabB; 3-oxoacyl-[acyl-carrier-protein] synthase II: fabF.
3-Oxostearoyl-[acp] => (3R)-3-Hydroxyoctadecanoyl-[acyl-carrier protein]. 3-Oxostearoyl-[acp] + NADPH + H+ <=> (3R)-3-Hydroxyoctadecanoyl-[acyl-carrier protein] + NADP+ (R07763, EC 1.1.1.100). Catalysed by 3-oxoacyl-[acyl-carrier protein] reductase: fabG, E8E00_15600.
(3R)-3-Hydroxyoctadecanoyl-[acyl-carrier protein] => (2E)-Octadecenoyl-[acp]. (3R)-3-Hydroxyoctadecanoyl-[acyl-carrier protein] <=> (2E)-Octadecenoyl-[acp] + H2O (R07764, EC 2.3.1.-, 4.2.1.-). Catalysed by 3-hydroxyacyl-[acyl-carrier-protein] dehydratase: fabZ.
(2E)-Octadecenoyl-[acp] => Octadecanoyl-[acyl-carrier protein]. (2E)-Octadecenoyl-[acp] + NADH + H+ <=> Octadecanoyl-[acyl-carrier protein] + NAD+ (R07765, EC 1.3.1.9). Catalysed by enoyl-[acyl-carrier protein] reductase I: fabI.
Links Stearoyl-CoA and Oleoyl-CoA. Stearoyl-CoA + 2 Ferrocytochrome b5 + Oxygen + 2 H+ <=> Oleoyl-CoA + 2 Ferricytochrome b5 + 2 H2O (R02222, EC 1.14.19.1). Catalysed by stearoyl-CoA desaturase (Delta-9 desaturase): E8E00_13920.

Modules complete in this genome
beta-Oxidation, acyl-CoA synthesis (M00086)
Fatty acid biosynthesis, initiation (M00082)
Fatty acid biosynthesis, elongation (M00083)
beta-Oxidation (M00087)
